Biosynthesis of unsaturated fatty acids in Gloeobacter violaceus (strain PCC 7421)
Subsystem of Path2Models BMID000000141633, a genome-scale metabolic model of Gloeobacter violaceus (strain PCC 7421). It holds 8 reactions and 16 genes.
The model assigns no subsystems; reactions are grouped by the KEGG pathway of their KEGG reaction, so a group may be only a fragment of its pathway. Arrows are two-way because the pipeline did not curate directions.

1. R07765, EC 1.3.1.93
   H(+) + NADH(2-) + (2E)-Octadecenoyl-[acp] ⇌ Octadecanoyl-[acyl-carrier protein] + NAD(+)  (intracellular)
   Genes: glr4188

2. Acyl-[acyl-carrier-protein],hydrogen-donor:oxygen oxidoreductase, EC 1.14.19.2
   Oleoyl-[acyl-carrier protein] + 2 H2O + an oxidized electron acceptor ⇌ Octadecanoyl-[acyl-carrier protein] + AH2 + dioxygen  (intracellular)
   Genes: gvip170 or gvip390

3. steroyl-CoA,hydrogen-donor:oxygen oxidoreductase, EC 1.14.19.1
   2 H(+) + 2 ferrocytochrome b5 + stearoyl-CoA(4-) + dioxygen ⇌ 2 ferricytochrome b5 + 2 H2O + oleoyl-CoA(4-)  (intracellular)
   Genes: gvip170 or gvip390 or MetaCyc_GH9A_171_MONOMER or MetaCyc_GH9A_1961_MONOMER or MetaCyc_GH9A_1963_MONOMER or MetaCyc_GH9A_1969_MONOMER or MetaCyc_GH9A_1970_MONOMER

4. R07764, EC 4.2.1.134
   H2O + (2E)-Octadecenoyl-[acp] ⇌ 3-Hydroxyoctadecanoyl-[acp]  (intracellular)
   Genes: glr1866

5. R07763, EC 1.1.1.100
   H(+) + 3-Oxostearoyl-[acp] + NADPH ⇌ 3-Hydroxyoctadecanoyl-[acp] + NADP(+)  (intracellular)
   Genes: glr3506

6. R07759, EC 1.1.1.-, 1.1.1.211, 1.1.1.330
   H(+) + 3-oxooctadecanoyl-CoA(4-) + NADPH ⇌ 3-hydroxyoctadecanoyl-CoA(4-) + NADP(+)  (intracellular)
   Genes: glr3506

7. R07762, EC 2.3.1.179, 2.3.1.199, 2.3.1.41
   CO(2) + 3-Oxostearoyl-[acp] + holo-[acyl-carrier protein] ⇌ carboxyacetyl-[acyl-carrier protein] + palmitoyl-[acyl-carrier protein]  (intracellular)
   Genes: gll1091 or gll2520 or gll4014

8. Palmitoyl-CoA hydrolase, EC 3.1.2.2, 3.1.2.22
   H2O + palmitoyl-CoA ⇌ H(+) + palmitate + CoA  (intracellular)
   Genes: gll1950 or glr0435 or glr1146

Genes: glr4188, glr1866, gll1091, gll2520, gll4014, glr3506, gvip170, gvip390, MetaCyc_GH9A_171_MONOMER, MetaCyc_GH9A_1961_MONOMER, MetaCyc_GH9A_1963_MONOMER, MetaCyc_GH9A_1969_MONOMER, MetaCyc_GH9A_1970_MONOMER, gll1950, glr0435, glr1146